One subsystem of Path2Models BMID000000140717, a genome-scale metabolic model of Desulfotalea psychrophila (strain LSv54 / DSM 12343): 17 reactions and 20 genes.
The model assigns no subsystems; reactions are grouped by the KEGG pathway of their KEGG reaction, so a group may be only a fragment of its pathway. Arrows are two-way because the pipeline did not curate directions.

- H(+) + pyruvate + D-glyceraldehyde 3-phosphate <=> CO(2) + 1-deoxy-D-xylulose 5-phosphate(2-) in the intracellular. 1-Deoxy-D-xylulose-5-phosphate pyruvate-lyase (carboxylating) (EC 2.2.1.7), encoded by DP2700 or MetaCyc_GJW5_2781_MONOMER.
- H(+) + NADPH + 1-deoxy-D-xylulose 5-phosphate(2-) <=> 2-C-methyl-D-erythritol 4-phosphate(2-) + NADP(+) in the intracellular. 1-Deoxy-D-xylulose-5-phosphate isomeroreductase (EC 1.1.1.267), encoded by DP1160 or MetaCyc_GJW5_1198_MONOMER.
- H(+) + diphosphate(3-) + 4-CDP-2-C-methyl-D-erythritol(2-) <=> H(+) + 2-C-methyl-D-erythritol 4-phosphate(2-) + CTP(3-) in the intracellular. CTP: 2-C-Methyl-D-erythritol 4-phosphate cytidylyltransferase (EC 2.7.7.60), encoded by DP0257 or MetaCyc_GJW5_260_MONOMER.
- Dimethylallyl diphosphate + H2O + NADP(+) <=> H(+) + NADPH + 1-hydroxy-2-methyl-2-(E)-butenyl 4-diphosphate in the intracellular. dimethyallyl diphosphate:NADP+ oxidoreductase (EC 1.17.1.2), encoded by DP2166 or MetaCyc_GJW5_2232_MONOMER.
- H(+) + 2-C-methyl-D-erythritol 2,4-cyclic diphosphate(2-) + 2 reduced ferredoxin <=> 2 oxidized ferredoxin + H2O + 1-hydroxy-2-methyl-2-(E)-butenyl 4-diphosphate in the intracellular. (E)-4-hydroxy-3-methylbut-2-en-1-yl-diphosphate:oxidized ferredoxin oxidoreductase (hydrating) (EC 1.17.7.1), encoded by DP1163 or MetaCyc_GJW5_1201_MONOMER.
- Dimethylallyl diphosphate + H2O + NAD(+) <=> H(+) + NADH(2-) + 1-hydroxy-2-methyl-2-(E)-butenyl 4-diphosphate in the intracellular. R08210 (EC 1.17.1.2), encoded by DP2166.
- H2O + NADP(+) + Isopentenyl diphosphate <=> H(+) + NADPH + 1-hydroxy-2-methyl-2-(E)-butenyl 4-diphosphate in the intracellular. isopentenyl-diphosphate:NAD(P)+ oxidoreductase (EC 1.17.1.2), encoded by DP2166 or MetaCyc_GJW5_2232_MONOMER.
- H2O + NAD(+) + Isopentenyl diphosphate <=> H(+) + NADH(2-) + 1-hydroxy-2-methyl-2-(E)-butenyl 4-diphosphate in the intracellular. isopentenyl-diphosphate:NAD+ oxidoreductase (EC 1.17.1.2), encoded by DP2166.
- H(+) + 4-CDP-2-C-methyl-D-erythritol 2-phosphate + ADP <=> 4-CDP-2-C-methyl-D-erythritol(2-) + ATP in the intracellular. ATP:4-(Cytidine 5'-diphospho)-2-C-methyl-D-erythritol 2-phosphotransferase (EC 2.7.1.148), encoded by DP2735 or MetaCyc_GJW5_2818_MONOMER.
- 4-CDP-2-C-methyl-D-erythritol 2-phosphate <=> 2-C-methyl-D-erythritol 2,4-cyclic diphosphate(2-) + CMP in the intracellular. 2-Phospho-4-(cytidine 5'-diphospho)-2-C-methyl-D-erythritol CMP-lyase (cyclizing) (EC 4.6.1.12), encoded by DP0257 or MetaCyc_GJW5_260_MONOMER.
- H2O + S-Farnesyl protein <=> a peptide + Protein C-terminal S-farnesyl-L-cysteine in the intracellular. CAAX protease (EC 3.4.22.-, 3.4.24.84), encoded by DP1308.
- Dimethylallyl diphosphate <=> Isopentenyl diphosphate in the intracellular. Isopentenyl-diphosphate delta3-delta2-isomerase (EC 5.3.3.2), no gene assigned.
- Dimethylallyl diphosphate + Isopentenyl diphosphate <=> Geranyl diphosphate + diphosphate(3-) in the intracellular. GPPSYN-RXN (EC 2.5.1.1, 2.5.1.10, 2.5.1.29), encoded by DP2699.
- Geranyl diphosphate + Isopentenyl diphosphate <=> diphosphate(3-) + Farnesyl diphosphate in the intracellular. Geranyl-diphosphate:isopentenyl-diphosphate geranyltrans-transferase (EC 2.5.1.1, 2.5.1.10, 2.5.1.29), encoded by DP2699.
- Farnesyl diphosphate + 8 Isopentenyl diphosphate <=> 8 diphosphate(3-) + Undecaprenyl diphosphate in the intracellular. (2E,6E)-farnesyl-diphosphate:isopentenyl-diphosphate cistransferase (adding 8 isopentenyl units) (EC 2.5.1.31), encoded by DP1158 or MetaCyc_GJW5_1196_MONOMER or MetaCyc_GJW5_2712_MONOMER.
- Farnesyl diphosphate + Isopentenyl diphosphate <=> diphosphate(3-) + Geranylgeranyl diphosphate in the intracellular. trans,trans-Farnesyl-diphosphate:isopentenyl-diphosphate farnesyltranstransferase (EC 2.5.1.29), encoded by DP2699 or MetaCyc_GJW5_2780_MONOMER.
- Farnesyl diphosphate + 5 Isopentenyl diphosphate <=> 5 diphosphate(3-) + all-trans-Octaprenyl diphosphate in the intracellular. (2E,6E)-farnesyl-diphosphate:isopentenyl-diphosphate farnesyltranstransferase (adding 5 isopentenyl units) (EC 2.5.1.90), encoded by DP1743 or MetaCyc_GJW5_1801_MONOMER.

Genes: DP2700, MetaCyc_GJW5_2781_MONOMER, DP1160, MetaCyc_GJW5_1198_MONOMER, DP0257, MetaCyc_GJW5_260_MONOMER, DP2735, MetaCyc_GJW5_2818_MONOMER, DP1163, MetaCyc_GJW5_1201_MONOMER, DP2166, MetaCyc_GJW5_2232_MONOMER, DP2699, DP1158, MetaCyc_GJW5_1196_MONOMER, MetaCyc_GJW5_2712_MONOMER, MetaCyc_GJW5_2780_MONOMER, DP1743, MetaCyc_GJW5_1801_MONOMER, DP1308

Subsystem: Terpenoid backbone biosynthesis